Generated by homology with MetaCyc database (JunGeng/Microbiota-D3): mixed acid fermentation
Organism: Bilophila wadsworthia ATCC 49260
8 reactions and 11 genes.

1. fumarase;fumarate hydratase;fumarase C;fumarase A;fumarase B, EC 4.2.1.2
   (S)-malate ⇌ fumarate + H2O  (system)
   Genes: WP_005026124.1 or WP_029434958.1

2. fumarate reductase, EC 1.3.5.4
   fumarate + MQH2 ⇌ Menaquinones + succinate  (system)
   Genes: WCP94_RS06255 [WP_005028059.1] or WCP94_RS06260 [WP_009368300.1]

3. citrate hydro-lyase;citrate dehydratase;citrate hydro-lyase (cis-aconitate-forming);aconitase;aconitate hydratase;Cytoplasmic aconitate hydratase
   citrate ⇌ cis-aconitate + H2O  (system)
   Genes: WP_029436321.1

4. D-threo-isocitrate hydro-lyase (cis-aconitate-forming);aconitate hydratase;aconitase
   cis-aconitate + H2O ⇌ D-threo-isocitrate  (system)
   Genes: WP_029436321.1

5. acetate kinase, EC 2.7.2.1
   acetate + ATP ⇌ acetyl phosphate + ADP  (system)
   Genes: WP_005027014.1 or WCP94_RS14875 [WP_016361012.1]

6. phosphate acetyltransferase;phosphotransacetylase, EC 2.3.1.8
   acetyl-CoA + phosphate ⇌ acetyl phosphate + CoA  (system)
   Genes: WP_029434922.1 or WP_029436478.1

7. acetaldehyde dehydrogenase (acylating);acetaldehyde dehydrogenase (acetylating);acylating aldehyde dehydrogenase, EC 1.2.1.10
   acetaldehyde + CoA + NAD+ ⇌ acetyl-CoA + NADH + H+  (system)
   Genes: adhE [WP_005024907.1]

8. pyruvate kinase, EC 2.7.1.40
   ADP + phosphoenolpyruvate + H+ → ATP + pyruvate  (system)
   Genes: WP_029436310.1